A KEGG organism pathway
Organism: Klebsiella pneumoniae subsp. pneumoniae MGH 78578 (serotype K52) (Prokaryotes > Bacteria > Enterobacteria > Klebsiella)
Genes are placed on KEGG's reference pathway by orthology. The organism may not use every step.

Reaction sequence 1 (genes listed for only part of it)
Step 1: L-Glutamate => 4-Aminobutanoate. Reaction R00261. No gene is listed for this step.
Step 2: 4-Aminobutanoate <=> Succinate semialdehyde. 4-Aminobutanoate + 2-Oxoglutarate <=> Succinate semialdehyde + L-Glutamate (R01648, EC 2.6.1.19). Catalysed by 4-aminobutyrate aminotransferase: KPN_03825; 4-aminobutyrate aminotransferase / (S)-3-amino-2-methylpropionate transaminase / 5-aminovalerate transaminase: gabT (KPN_00255).
Step 3: Succinate semialdehyde => Succinate. Succinate semialdehyde + NAD+ + H2O <=> Succinate + NADH + H+ (R00713, EC 1.2.1.16, 1.2.1.24). Catalysed by succinate-semialdehyde dehydrogenase / glutarate-semialdehyde dehydrogenase: gabD (KPN_00256), KPN_01012, KPN_04772; succinate-semialdehyde dehydrogenase: yneI (KPN_01635). Alternatively: Succinate semialdehyde + NADP+ + H2O <=> Succinate + NADPH + H+ (R00714, EC 1.2.1.16, 1.2.1.79). Catalysed by succinate-semialdehyde dehydrogenase / glutarate-semialdehyde dehydrogenase: gabD, KPN_01012, KPN_04772; succinate-semialdehyde dehydrogenase: yneI.

Further reactions
  L-Glutamate <=> Ammonia + 2-Oxoglutarate. L-Glutamate + NAD+ + H2O <=> 2-Oxoglutarate + Ammonia + NADH + H+ (R00243, EC 1.4.1.3). Catalysed by glutamate dehydrogenase (NAD(P)+): KPN_01492.
  L-Glutamate <=> Ammonia + 2-Oxoglutarate. L-Glutamate + NADP+ + H2O <=> 2-Oxoglutarate + Ammonia + NADPH + H+ (R00248, EC 1.4.1.13, 1.4.1.3, 1.4.1.4). Catalysed by glutamate dehydrogenase (NAD(P)+): KPN_01492; glutamate dehydrogenase (NADP+): gdhA (KPN_01210); glutamate synthase (NADPH) large chain: gltB (KPN_03624); glutamate synthase (NADPH) small chain: gltD (KPN_03625).
  L-Glutamine + 2-Oxoglutarate => L-Glutamate. 2 L-Glutamate + NADP+ <=> L-Glutamine + 2-Oxoglutarate + NADPH + H+ (R00114, EC 1.4.1.13). Catalysed by glutamate synthase (NADPH) large chain: gltB; glutamate synthase (NADPH) small chain: gltD.
  L-Glutamate => L-Glutamine. ATP + L-Glutamate + Ammonia <=> ADP + Orthophosphate + L-Glutamine (R00253, EC 6.3.1.2). Catalysed by glutamine synthetase: glnA (KPN_04178).
  L-Glutamine => Ammonia + L-Glutamate. L-Glutamine + H2O <=> L-Glutamate + Ammonia (R00256, EC 3.5.1.2, 6.3.5.5). Catalysed by glutaminase: yneH (KPN_01636); carbamoyl-phosphate synthase large subunit: carB (KPN_00041); carbamoyl-phosphate synthase small subunit: carA (KPN_00040).
  L-Glutamine => Carbamoyl phosphate. 2 ATP + L-Glutamine + HCO3- + H2O <=> 2 ADP + Orthophosphate + L-Glutamate + Carbamoyl phosphate (R00575, EC 6.3.5.5). Catalysed by carbamoyl-phosphate synthase large subunit: carB; carbamoyl-phosphate synthase small subunit: carA.
  2-Oxoglutaramate => 2-Oxoglutarate. 2-Oxoglutaramate + H2O <=> 2-Oxoglutarate + Ammonia (R00269, EC 3.5.1.3). Catalysed by omega-amidase: yafV (KPN_00234).
  L-Glutamine => D-Glucosamine 6-phosphate. L-Glutamine + D-Fructose 6-phosphate <=> L-Glutamate + D-Glucosamine 6-phosphate (R00768, EC 2.6.1.16). Catalysed by glutamine---fructose-6-phosphate transaminase (isomerizing): glmS (KPN_04134).
  L-Glutamine => 5-Phosphoribosylamine. 5-Phosphoribosylamine + Diphosphate + L-Glutamate <=> L-Glutamine + 5-Phospho-alpha-D-ribose 1-diphosphate + H2O (R01072, EC 2.4.2.14). Catalysed by amidophosphoribosyltransferase: purF (KPN_02702).
  (S)-1-Pyrroline-5-carboxylate <=> L-Glutamate. (S)-1-Pyrroline-5-carboxylate + NAD+ + 2 H2O <=> L-Glutamate + NADH + H+ (R00707, EC 1.2.1.88). Catalysed by RHH-type transcriptional regulator, proline utilization regulon repressor / proline dehydrogenase / delta 1-pyrroline-5-carboxylate dehydrogenase: putA (KPN_01041).
  (S)-1-Pyrroline-5-carboxylate <=> L-Glutamate. (S)-1-Pyrroline-5-carboxylate + NADP+ + 2 H2O <=> L-Glutamate + NADPH + H+ (R00708, EC 1.2.1.88). Catalysed by RHH-type transcriptional regulator, proline utilization regulon repressor / proline dehydrogenase / delta 1-pyrroline-5-carboxylate dehydrogenase: putA.
  L-Alanine <=> Pyruvate. L-Alanine + 2-Oxoglutarate <=> Pyruvate + L-Glutamate (R00258, EC 2.6.1.2). Catalysed by alanine-synthesizing transaminase: yfbQ (KPN_02680).
  2-Oxosuccinamate => Oxaloacetate. 2-Oxosuccinamate + H2O <=> Oxaloacetate + Ammonia (R00348, EC 3.5.1.3). Catalysed by omega-amidase: yafV.
  L-Aspartate <=> Oxaloacetate. L-Aspartate + 2-Oxoglutarate <=> Oxaloacetate + L-Glutamate (R00355, EC 2.6.1.1). Catalysed by aspartate aminotransferase: aspC (KPN_00955).
  L-Aspartate => Oxaloacetate. L-Aspartate + H2O + Oxygen <=> Oxaloacetate + Ammonia + Hydrogen peroxide (R00357, EC 1.4.3.16). Catalysed by L-aspartate oxidase: nadB (KPN_02899).
  L-Aspartate => L-Asparagine. ATP + L-Aspartate + Ammonia <=> AMP + Diphosphate + L-Asparagine (R00483, EC 6.3.1.1). Catalysed by aspartate--ammonia ligase: asnA (KPN_04149).
  L-Asparagine => L-Aspartate. L-Asparagine + H2O <=> L-Aspartate + Ammonia (R00485, EC 3.5.1.1). Catalysed by L-asparaginase: KPN_01165, ansA (KPN_01203); L-asparaginase / beta-aspartyl-peptidase: ybiK (KPN_00861).
  L-Aspartate => Fumarate. L-Aspartate <=> Fumarate + Ammonia (R00490, EC 4.3.1.1). Catalysed by aspartate ammonia-lyase: aspA (KPN_04529).
  L-Aspartate <=> L-Asparagine. ATP + L-Aspartate + L-Glutamine + H2O <=> AMP + Diphosphate + L-Asparagine + L-Glutamate (R00578, EC 6.3.5.4). Catalysed by asparagine synthase (glutamine-hydrolysing): asnB (KPN_00695).
  L-Aspartate => N6-(1,2-Dicarboxyethyl)-AMP. GTP + IMP + L-Aspartate <=> GDP + Orthophosphate + N6-(1,2-Dicarboxyethyl)-AMP (R01135, EC 6.3.4.4). Catalysed by adenylosuccinate synthase: purA (KPN_04576).
  N6-(1,2-Dicarboxyethyl)-AMP => Fumarate. N6-(1,2-Dicarboxyethyl)-AMP <=> Fumarate + AMP (R01083, EC 4.3.2.2). Catalysed by adenylosuccinate lyase: purB (KPN_01139).
  L-Aspartate => N-Carbamoyl-L-aspartate. Carbamoyl phosphate + L-Aspartate <=> Orthophosphate + N-Carbamoyl-L-aspartate (R01397, EC 2.1.3.2). Catalysed by aspartate carbamoyltransferase catalytic subunit: pyrB (KPN_04657); aspartate carbamoyltransferase regulatory subunit: pyrI (KPN_04656).
  L-Aspartate => N-(L-Arginino)succinate. ATP + L-Citrulline + L-Aspartate <=> AMP + Diphosphate + N-(L-Arginino)succinate (R01954, EC 6.3.4.5). Catalysed by argininosuccinate synthase: argG (KPN_03580).
  N-(L-Arginino)succinate => Fumarate. N-(L-Arginino)succinate <=> Fumarate + L-Arginine (R01086, EC 4.3.2.1). Catalysed by argininosuccinate lyase: argH (KPN_04249).

The pathway described above: Alanine, aspartate and glutamate metabolism - Klebsiella pneumoniae subsp. pneumoniae MGH 78578 (serotype K52)
KEGG pathway kpn00250
Class: Metabolism > Amino acid metabolism
